Propanoate metabolism in Vibrio mimicus MB-451
Subsystem of AGORA 1.03 Vibrio mimicus MB-451, a genome-scale metabolic model of Vibrio mimicus MB-451. It holds 14 reactions and 21 genes.

reaction | equation | compartment | EC | gene rule | PMID
2HBO: 2-Hydroxybutyrate:NAD+ Oxidoreductase | 2-Hydroxybutyrate + NAD+ ⇌ 2-Oxobutanoate + H+ + NADH | cytosol | 1.1.1.27 | g.2920.peg.2264 | -
OBTFL: 2-Oxobutanoate formate lyase | 2-Oxobutanoate + CoA → Formate + Propanoyl-CoA | cytosol | 2.3.1, 2.3.1.54 | g.2920.peg.3019 or g.2920.peg.3498 | -
MCITS: 2-Methylcitrate Synthase | H2O + Oxaloacetate + Propanoyl-CoA → 2-methylcitrate(3-) + CoA + H+ | cytosol | 2.3.3.5 | g.2920.peg.253 or g.2920.peg.1718 | -
MCITD: 2-methylcitrate dehydratase | 2-methylcitrate(3-) → (Z)-but-2-ene-1,2,3-tricarboxylate + H2O | cytosol | 4.2.1.79 | g.2920.peg.807 | -
MICITDr: 2-Methylisocitrate Dehydratase | (Z)-but-2-ene-1,2,3-tricarboxylate + H2O ⇌ (2S,3R)-3-hydroxybutane-1,2,3-tricarboxylate | cytosol | 4.2.1.99 | g.2920.peg.1599 | -
MCITL2: methylisocitrate lyase | (2S,3R)-3-hydroxybutane-1,2,3-tricarboxylate ⇌ pyruvate + Succinate | cytosol | 4.1.3.30 | g.2920.peg.757 | -
MALCOAPYRCT: Malonyl CoA pyruvate carboxytransferase | Malonyl-CoA + pyruvate ⇌ Acetyl-CoA + Oxaloacetate | cytosol | - | g.2920.peg.1990 | -
PYRCT: S 2 Methyl 3 oxopropanoyl CoA pyruvate carboxyltransferase | (S)-methylmalonyl-CoA(5-) + pyruvate ⇌ Oxaloacetate + Propanoyl-CoA | cytosol | - | g.2920.peg.1990 | -
PTA2: Phosphate acetyltransferase | phosphate + Propanoyl-CoA → CoA + Propanoyl phosphate | cytosol | 2.3.1.222, 2.3.1.8 | g.2920.peg.213 | -
PPAKr: Propionate kinase | ADP + Propanoyl phosphate ⇌ ATP + propionate | cytosol | 2.7.2.15 | g.2920.peg.808 or g.2920.peg.1770 | -
ACCOAL: Acetate Coenzyme A Ligase (ADP-Forming) | ATP + CoA + propionate → ADP + phosphate + Propanoyl-CoA | cytosol | 6.2.1.13 | g.2920.peg.1978 and g.2920.peg.506 | -
ACS2: Acetyl Coenzyme A Synthase (Propionate) | ATP + CoA + propionate → AMP + Propanoyl-CoA + Diphosphate | cytosol | 6.2.1.17 | g.2920.peg.506 | -
AACOAT: Acetoacetyl Coenzyme A:Acetate Coa-Transferase | acetoacetate + ATP + CoA → Acetoacetyl-CoA + AMP + Diphosphate | cytosol | 6.2.1.16 | g.2920.peg.2069 or ((g.2920.peg.1388 or g.2920.peg.3887 or g.2920.peg.3751 or g.2920.peg.2779) and unknown gene) | -
MMSAD5: 3-Oxopropanoate:NADP+ oxidoreductase (decarboxylating, CoA-acetylating) | CoA + 3-oxopropanoate + NADP+ ⇌ H+ + Malonyl-CoA + NADPH | cytosol | - | g.2920.peg.3322 or g.2920.peg.3776 | -

Genes: g.2920.peg.2264, g.2920.peg.2069, g.2920.peg.1388, g.2920.peg.3887, g.2920.peg.3751, g.2920.peg.2779, g.2920.peg.1978, g.2920.peg.506, g.2920.peg.1990, g.2920.peg.807, g.2920.peg.757, g.2920.peg.253, g.2920.peg.1718, g.2920.peg.1599, g.2920.peg.3322, g.2920.peg.3776, g.2920.peg.3019, g.2920.peg.3498, g.2920.peg.808, g.2920.peg.1770, g.2920.peg.213